One subsystem of 143393.0 (lanl/friendlyNets), a genome-scale metabolic model of [Eubacterium] sulci: 5 reactions and 4 genes.
The model file names no subsystems; reactions are grouped by the subsystem or pathway that their identifiers have in BiGG, VMH, KEGG or MetaCyc, so a group may be only a fragment of its pathway.

reaction | equation | compartment | EC | gene rule | PMID
(S)-Lactate:ferricytochrome-c 2-oxidoreductase | 2 Cytochrome c3+ + L-Lactate <-> 2 Cytochrome c2+ + Pyruvate + 2 H+ | cytosol | 1.1.2.3 | MBF1131601.1 | -
ATP:pyruvate,phosphate phosphotransferase | ATP + Phosphate + Pyruvate -> PPi + AMP + Phosphoenolpyruvate + 2 H+ | cytosol | 2.7.9.1 | MBF1130418.1 | -
(S)-malate:NAD+ oxidoreductase (decarboxylating) | L-Malate + NAD -> NADH + CO2 + Pyruvate | cytosol | 1.1.1.38, 1.1.1.39 | MBF1130446.1 | -
(R)-S-Lactoylglutathione methylglyoxal-lyase (isomerizing) | (R)-S-Lactoylglutathione <-> 2-Oxopropanal + GSH | cytosol | 4.4.1.5 | MBF1131279.1 | -
diphosphate:oxaloacetate carboxy-lyase (transphosphorylating;phosphoenolpyruvate-forming) | PPi + Oxaloacetate -> Phosphate + CO2 + Phosphoenolpyruvate | cytosol | 4.1.1.38 | - | -

Genes: MBF1131601.1, MBF1130418.1, MBF1130446.1, MBF1131279.1

Subsystem: Pyruvate metabolism